Variovorax_paradoxus_EPS_SEED_model (yw595/SEED): Exchange and demand reactions
Organism: Variovorax paradoxus EPS
99 reactions.

Boundary reactions, extracellular, both ways: BIOT; L-Methionine S-oxide; Urea; Na+_Na; met-L-ala-L; H2S2O3; L-Isoleucine; HYXN; Maltose; Vitamin B12r; Ca2+; H2O; ala-L-glu-L; D-Glucose; gly-asp-L; Gly-Cys; Fumarate; gly-pro-L; L-Lactate; L-Methionine; Sulfate; MOPS; Succinate; Thyminose; L-Glutamate; Amylotriose; Gly-Phe; D-Ribose; Uracil; ethanesulfonate; Vitamin B12; L-Aspartate; L-Valine; Gly-Tyr; Phosphate; Nitrite; 4-Hydroxy-benzylalcohol; NH3; XAN; L-Lysine; D-Methionine; Fe2+; Aminoethanol; Mn2+; Gly-Met; Mg_Mg; PPi; ala-L-Thr-L; Citrate; H+; Taurine; Zn2+; Arsenite; Gly-Leu; Co2+; Xylose; Gly-Gln; L-Leucine; L-Proline; Ala-Leu; butanesulfonate; Nicotinamide ribonucleotide; D-Galactonate; O2; Cu2+; methanesulfonate; Cd2+; Molybdate; Hg2+; Cbl; CO2; Isethionate; Sulfoacetate; L-alanylglycine; Arsenate; K+; L-methionine R-oxide; Ala-His; Glycerol-3-phosphate; Spermidine; BET; Fe(III)dicitrate; Cl-; ala-L-asp-L; GLCN; gly-glu-L; Maltohexaose; L-Malate; gly-asn-L; L-Arabinose; fe3; Putrescine; Nitrate; Pb; Cys-Gly; Ala-Gln; L-Cysteate; hexanesulfonate.

Boundary reactions, cytosol, both ways: Biomass.